One subsystem of EhellemATCC50504 (maureencarey/paradigm), a genome-scale metabolic model of an organism or community that the file does not name: 108 reactions and 20 genes.
The model file names no subsystems; reactions are grouped by the subsystem or pathway that their identifiers have in BiGG, VMH, KEGG or MetaCyc, so a group may be only a fragment of its pathway.

1. D-xylose transport via ABC system
   ATP [cytosol] + H2O [cytosol] + D-Xylose [extracellular space] → ADP [cytosol] + H+ [cytosol] + Phosphate [cytosol] + D-Xylose [cytosol]
   Genes: EHEL_111470-t26_1-p1

2. D galactose transport in via proton symport
   D-Galactose [extracellular space] + H+ [extracellular space] → D-Galactose [cytosol] + H+ [cytosol]
   Genes: EHEL_040150-t26_1-p1

3. Spermidine transport via ABC system, EC 3.6.3.31
   ATP [cytosol] + H2O [cytosol] + Spermidine [extracellular space] → ADP [cytosol] + H+ [cytosol] + Phosphate [cytosol] + Spermidine [cytosol]
   Genes: EHEL_030300-t26_1-p1

4. Iron (III) transport via ABC system, EC 3.6.3.30
   ATP [cytosol] + Iron (Fe3+) [extracellular space] + H2O [cytosol] → ADP [cytosol] + Iron (Fe3+) [cytosol] + H+ [cytosol] + Phosphate [cytosol]
   Genes: EHEL_080020-t26_1-p1 or EHEL_111230-t26_1-p1 or EHEL_111470-t26_1-p1

5. Putrescine transport via ABC system, EC 3.6.3.31
   ATP [cytosol] + H2O [cytosol] + Putrescine [extracellular space] → ADP [cytosol] + H+ [cytosol] + Phosphate [cytosol] + Putrescine [cytosol]
   Genes: EHEL_030300-t26_1-p1

6. D-xylose transport in via proton symport
   H+ [extracellular space] + D-Xylose [extracellular space] → H+ [cytosol] + D-Xylose [cytosol]
   Genes: EHEL_040150-t26_1-p1

7. Na+/K+ Exchanging ATPase, EC 3.6.3.9
   ATP [cytosol] + H2O [cytosol] + Potassium [extracellular space] + Sodium [cytosol] → ADP [cytosol] + H+ [cytosol] + Potassium [cytosol] + Sodium [extracellular space] + Phosphate [cytosol]
   Genes: EHEL_091220-t26_1-p1

8. Calcium efflux  via ABC system, EC 3.6.3.8
   ATP [cytosol] + Calcium [cytosol] + H2O [cytosol] → ADP [cytosol] + Calcium [extracellular space] + H+ [cytosol] + Phosphate [cytosol]
   Genes: EHEL_020260-t26_1-p1

9. Ferrichrome transport via ABC system
   ATP [cytosol] + Ferrichrome C24H38FeN9O11 [extracellular space] + H2O [cytosol] → ADP [cytosol] + Ferrichrome C24H38FeN9O11 [cytosol] + H+ [cytosol] + Phosphate [cytosol]
   Genes: EHEL_080020-t26_1-p1 or EHEL_111230-t26_1-p1

10. Cobalt transport via ABC system
   ATP [cytosol] + Co2+ [extracellular space] + H2O [cytosol] → ADP [cytosol] + Co2+ [cytosol] + H+ [cytosol] + Phosphate [cytosol]
   Genes: EHEL_051300-t26_1-p1

11. Zinc transport via ABC system, EC 3.6.3.5
   ATP [cytosol] + H2O [cytosol] + Zinc [extracellular space] → ADP [cytosol] + H+ [cytosol] + Phosphate [cytosol] + Zinc [cytosol]
   Genes: EHEL_111470-t26_1-p1

12. Iron  III  dicitrate transport via ABC system
   ATP [cytosol] + 2 Citrate [extracellular space] + Iron (Fe3+) [extracellular space] + H2O [cytosol] → ADP [cytosol] + 2 Citrate [cytosol] + Iron (Fe3+) [cytosol] + H+ [cytosol] + Phosphate [cytosol]
   Genes: EHEL_080020-t26_1-p1

13. L-glutamine transport via ABC system, EC 3.6.3.21
   ATP [cytosol] + L-Glutamine [extracellular space] + H2O [cytosol] → ADP [cytosol] + L-Glutamine [cytosol] + H+ [cytosol] + Phosphate [cytosol]
   Genes: EHEL_051300-t26_1-p1

14. Taurine transport via ABC system, EC 3.6.3.36
   ATP [cytosol] + H2O [cytosol] + Taurine C2H7NO3S [extracellular space] → ADP [cytosol] + H+ [cytosol] + Phosphate [cytosol] + Taurine C2H7NO3S [cytosol]
   Genes: EHEL_101550-t26_1-p1

15. Iron (II) transport via ABC system
   ATP [cytosol] + Fe2+ [extracellular space] + H2O [cytosol] → ADP [cytosol] + Fe2+ [cytosol] + H+ [cytosol] + Phosphate [cytosol]
   Genes: EHEL_081270-t26_1-p1

16. L-glutamate transport via ABC system, EC 3.6.3.21
   ATP [cytosol] + L-Glutamate [extracellular space] + H2O [cytosol] → ADP [cytosol] + L-Glutamate [cytosol] + H+ [cytosol] + Phosphate [cytosol]
   Genes: EHEL_030300-t26_1-p1

17. Nickel transport via ABC system, EC 3.6.3.24
   ATP [cytosol] + H2O [cytosol] + Nickel [extracellular space] → ADP [cytosol] + H+ [cytosol] + Nickel [cytosol] + Phosphate [cytosol]
   Genes: EHEL_030300-t26_1-p1

18. H+-exporting ATPase, EC 3.6.3.6
   ATP [cytosol] + H2O [cytosol] + H+ [cytosol] → ADP [cytosol] + 2 H+ [extracellular space] + Phosphate [cytosol]
   Genes: EHEL_101050-t26_1-p1

19. L-arabinose transport via proton symport
   L-Arabinose [extracellular space] + H+ [extracellular space] → L-Arabinose [cytosol] + H+ [cytosol]
   Genes: EHEL_040150-t26_1-p1

20. L-methionine transport via ABC system
   ATP [cytosol] + H2O [cytosol] + L-Methionine [extracellular space] → ADP [cytosol] + H+ [cytosol] + L-Methionine [cytosol] + Phosphate [cytosol]

21. L glutamate transport via proton symport  reversible
   L-Glutamate [extracellular space] + H+ [extracellular space] → L-Glutamate [cytosol] + H+ [cytosol]

22. Molybdate transport via ABC system, EC 3.6.3.29
   ATP [cytosol] + H2O [cytosol] + Molybdate [extracellular space] → ADP [cytosol] + H+ [cytosol] + Molybdate [cytosol] + Phosphate [cytosol]

23. Pyrophosphate energized proton pump, EC 3.6.1.1
   H2O [cytosol] + Diphosphate [cytosol] → H+ [extracellular space] + 2 Phosphate [cytosol]

24. Methanesulfonate transport via ABC system
   ATP [cytosol] + H2O [cytosol] + Methanesulfonate [extracellular space] → ADP [cytosol] + H+ [cytosol] + Methanesulfonate [cytosol] + Phosphate [cytosol]

25. Thiosulfate transport via ABC system, EC 3.6.3.25
   ATP [cytosol] + H2O [cytosol] + Thiosulfate [extracellular space] → ADP [cytosol] + H+ [cytosol] + Phosphate [cytosol] + Thiosulfate [cytosol]

26. ATP synthase three protons for one ATP
   ADP [cytosol] + 3 H+ [extracellular space] + Phosphate [cytosol] → ATP [cytosol] + H2O [cytosol] + 2 H+ [cytosol]

27. Manganese transport in via proton symport
   H+ [extracellular space] + Manganese [extracellular space] → H+ [cytosol] + Manganese [cytosol]

28. Manganese transport via ABC system, EC 3.6.3.35
   ATP [cytosol] + H2O [cytosol] + Manganese [extracellular space] → ADP [cytosol] + H+ [cytosol] + Manganese [cytosol] + Phosphate [cytosol]

29. Magnesium transport via ABC system, EC 3.6.3.2
   ATP [cytosol] + H2O [cytosol] + Magnesium [extracellular space] → ADP [cytosol] + H+ [cytosol] + Magnesium [cytosol] + Phosphate [cytosol]

30. D-methionine transport via ABC system
   ATP [cytosol] + H2O [cytosol] + D-Methionine [extracellular space] → ADP [cytosol] + H+ [cytosol] + D-Methionine [cytosol] + Phosphate [cytosol]

31. Heme transport via ABC system, EC 3.6.3.41
   ATP [cytosol] + H2O [cytosol] + Protoheme C34H30FeN4O4 [extracellular space] → ADP [cytosol] + H+ [cytosol] + Protoheme C34H30FeN4O4 [cytosol] + Phosphate [cytosol]

32. L aspartate reversible transport via proton symport
   L-Aspartate [extracellular space] + H+ [extracellular space] → L-Aspartate [cytosol] + H+ [cytosol]

33. Sulfate transport via ABC system, EC 3.6.3.25
   ATP [cytosol] + H2O [cytosol] + Sulfate [extracellular space] → ADP [cytosol] + H+ [cytosol] + Phosphate [cytosol] + Sulfate [cytosol]

34. L-histidine transport via ABC system, EC 3.6.3.21
   ATP [cytosol] + H2O [cytosol] + L-Histidine [extracellular space] → ADP [cytosol] + H+ [cytosol] + L-Histidine [cytosol] + Phosphate [cytosol]

35. Ferrichrome transport via ABC system (periplasm)
   ATP [cytosol] + Ferrichrome [extracellular space] + H2O [cytosol] → ADP [cytosol] + Ferrichrome [cytosol] + H+ [cytosol] + Phosphate [cytosol]
   Genes: EHEL_111230-t26_1-p1

36. Phosphatidylglycerol transport via ABC system (n-C14:1, periplasm)
   ATP [cytosol] + H2O [cytosol] + Phosphatidylglycerol (ditetradec-7-enoyl, n-C14:1) [cytosol] → ADP [cytosol] + H+ [cytosol] + Phosphatidylglycerol (ditetradec-7-enoyl, n-C14:1) [extracellular space] + Phosphate [cytosol]
   Genes: EHEL_010070-t26_1-p1 or EHEL_011320-t26_1-p1 or EHEL_030120-t26_1-p1 or EHEL_101250-t26_1-p1 or EHEL_111080-t26_1-p1

37. Phosphatidylglycerol transport via ABC system (n-C18:0, periplasm)
   ATP [cytosol] + H2O [cytosol] + Phosphatidylglycerol (dioctadecanoyl, n-C18:0) [cytosol] → ADP [cytosol] + H+ [cytosol] + Phosphatidylglycerol (dioctadecanoyl, n-C18:0) [extracellular space] + Phosphate [cytosol]
   Genes: EHEL_010070-t26_1-p1 or EHEL_011320-t26_1-p1 or EHEL_030120-t26_1-p1 or EHEL_101250-t26_1-p1 or EHEL_111080-t26_1-p1

38. Phosphatidylglycerophosphate transport via ABC system (n-C14:0, periplasm)
   ATP [cytosol] + H2O [cytosol] + Phosphatidylglycerophosphate (ditetradecanoyl, n-C14:0) [cytosol] → ADP [cytosol] + H+ [cytosol] + Phosphatidylglycerophosphate (ditetradecanoyl, n-C14:0) [extracellular space] + Phosphate [cytosol]
   Genes: EHEL_010070-t26_1-p1 or EHEL_011320-t26_1-p1 or EHEL_030120-t26_1-p1 or EHEL_101250-t26_1-p1 or EHEL_111080-t26_1-p1

39. Ferroxamine transport via ABC system (periplasm)
   ATP [cytosol] + Generic ferrioxamine-Fe-III [extracellular space] + H2O [cytosol] → ADP [cytosol] + Generic ferrioxamine-Fe-III [cytosol] + H+ [cytosol] + Phosphate [cytosol]
   Genes: EHEL_111230-t26_1-p1

40. Enterobacterial common antigen (x4) core oligosaccharide lipid A transport via ABC system (periplasm to extracellular)
   ATP [cytosol] + (enterobacterial common antigen)x4 core oligosaccharide lipid A [extracellular space] + H2O [cytosol] → ADP [cytosol] + (enterobacterial common antigen)x4 core oligosaccharide lipid A [cytosol] + H+ [cytosol] + Phosphate [cytosol]
   Genes: EHEL_080020-t26_1-p1 or EHEL_101550-t26_1-p1

41. Ethanesulfonate transport via ABC system (periplasm)
   ATP [cytosol] + Ethanesulfonate [extracellular space] + H2O [cytosol] → ADP [cytosol] + Ethanesulfonate [cytosol] + H+ [cytosol] + Phosphate [cytosol]
   Genes: EHEL_051300-t26_1-p1

42. Fatty-acid-CoA ligase (dodecanoate transport via vectoral Co-A coupling)
   ATP [cytosol] + Coenzyme A [cytosol] + Dodecanoate (n-C12:0) [extracellular space] + H+ [extracellular space] → AMP [cytosol] + Dodecanoyl-CoA (n-C12:0CoA) [cytosol] + H+ [cytosol] + Diphosphate [cytosol]
   Genes: EHEL_100900-t26_1-p1 or EHEL_100920-t26_1-p1

43. Isethionate transport via ABC system (periplasm)
   ATP [cytosol] + H2O [cytosol] + Isethionic acid [extracellular space] → ADP [cytosol] + H+ [cytosol] + Isethionic acid [cytosol] + Phosphate [cytosol]
   Genes: EHEL_051300-t26_1-p1

44. Fatty-acid-CoA ligase (octanoate transport via vectoral Co-A coupling)
   ATP [cytosol] + Coenzyme A [cytosol] + H+ [extracellular space] + Octanoate (n-C8:0) [extracellular space] → AMP [cytosol] + H+ [cytosol] + Octanoyl-CoA (n-C8:0CoA) [cytosol] + Diphosphate [cytosol]
   Genes: EHEL_100900-t26_1-p1 or EHEL_100920-t26_1-p1

45. Aerobactin transport via ABC system (periplasm)
   Aerobactin [extracellular space] + ATP [cytosol] + H2O [cytosol] → ADP [cytosol] + Aerobactin [cytosol] + H+ [cytosol] + Phosphate [cytosol]
   Genes: EHEL_111230-t26_1-p1

46. Iron transport from ferric-dicitrate via ABC system (periplasm)
   ATP [cytosol] + Fe(III)dicitrate [extracellular space] + H2O [cytosol] → ADP [cytosol] + 2 Citrate [cytosol] + Iron (Fe3+) [cytosol] + H+ [cytosol] + Phosphate [cytosol]
   Genes: EHEL_111230-t26_1-p1

47. O16 antigen (x4) core oligosaccharide lipid A transport via ABC system (periplasm to extracellular)
   ATP [cytosol] + H2O [cytosol] + (O16 antigen)x4 core oligosaccharide lipid A [extracellular space] → ADP [cytosol] + H+ [cytosol] + (O16 antigen)x4 core oligosaccharide lipid A [cytosol] + Phosphate [cytosol]
   Genes: EHEL_080020-t26_1-p1 or EHEL_101550-t26_1-p1

48. Sulfoacetate transport via ABC system (periplasm)
   ATP [cytosol] + H2O [cytosol] + Sulfoacetate [extracellular space] → ADP [cytosol] + H+ [cytosol] + Phosphate [cytosol] + Sulfoacetate [cytosol]
   Genes: EHEL_051300-t26_1-p1

49. Phosphatidate transport via ABC system (n-C16:1, periplasm)
   ATP [cytosol] + H2O [cytosol] + 1,2-dihexadec-9-enoyl-sn-glycerol 3-phosphate [cytosol] → ADP [cytosol] + H+ [cytosol] + 1,2-dihexadec-9-enoyl-sn-glycerol 3-phosphate [extracellular space] + Phosphate [cytosol]
   Genes: EHEL_010070-t26_1-p1 or EHEL_011320-t26_1-p1 or EHEL_030120-t26_1-p1 or EHEL_101250-t26_1-p1 or EHEL_111080-t26_1-p1

50. Phosphatidylethanolamine transport via ABC system (n-C14:1, periplasm)
   ATP [cytosol] + H2O [cytosol] + Phosphatidylethanolamine (ditetradec-7-enoyl, n-C14:1) [cytosol] → ADP [cytosol] + H+ [cytosol] + Phosphatidylethanolamine (ditetradec-7-enoyl, n-C14:1) [extracellular space] + Phosphate [cytosol]
   Genes: EHEL_010070-t26_1-p1 or EHEL_011320-t26_1-p1 or EHEL_030120-t26_1-p1 or EHEL_101250-t26_1-p1 or EHEL_111080-t26_1-p1

51. Phosphatidylglycerol transport via ABC system (n-C16:1, periplasm)
   ATP [cytosol] + H2O [cytosol] + Phosphatidylglycerol (dihexadec-9-enoyl, n-C16:1) [cytosol] → ADP [cytosol] + H+ [cytosol] + Phosphatidylglycerol (dihexadec-9-enoyl, n-C16:1) [extracellular space] + Phosphate [cytosol]
   Genes: EHEL_010070-t26_1-p1 or EHEL_011320-t26_1-p1 or EHEL_030120-t26_1-p1 or EHEL_101250-t26_1-p1 or EHEL_111080-t26_1-p1

52. Phosphatidylglycerophosphate transport via ABC system (n-C16:0, periplasm)
   ATP [cytosol] + H2O [cytosol] + Phosphatidylglycerophosphate (dihexadecanoyl, n-C16:0) [cytosol] → ADP [cytosol] + H+ [cytosol] + Phosphatidylglycerophosphate (dihexadecanoyl, n-C16:0) [extracellular space] + Phosphate [cytosol]
   Genes: EHEL_010070-t26_1-p1 or EHEL_011320-t26_1-p1 or EHEL_030120-t26_1-p1 or EHEL_101250-t26_1-p1 or EHEL_111080-t26_1-p1

53. Phosphatidylglycerophosphate transport via ABC system (n-C18:1, periplasm)
   ATP [cytosol] + H2O [cytosol] + Phosphatidylglycerophosphate (dioctadec-11-enoyl, n-C18:1) [cytosol] → ADP [cytosol] + H+ [cytosol] + Phosphatidylglycerophosphate (dioctadec-11-enoyl, n-C18:1) [extracellular space] + Phosphate [cytosol]
   Genes: EHEL_010070-t26_1-p1 or EHEL_011320-t26_1-p1 or EHEL_030120-t26_1-p1 or EHEL_101250-t26_1-p1 or EHEL_111080-t26_1-p1

54. Arabinose modified core oligosaccharide lipid A transport via ABC system (periplasm to extracellular)
   4-Amino-4-deoxy-L-arabinose modified core oligosaccharide lipid A [extracellular space] + ATP [cytosol] + H2O [cytosol] → 4-Amino-4-deoxy-L-arabinose modified core oligosaccharide lipid A [cytosol] + ADP [cytosol] + H+ [cytosol] + Phosphate [cytosol]
   Genes: EHEL_080020-t26_1-p1 or EHEL_101550-t26_1-p1

55. Fatty-acid-CoA ligase (decanoate transport via vectoral Co-A coupling)
   ATP [cytosol] + Coenzyme A [cytosol] + Decanoate (n-C10:0) [extracellular space] + H+ [extracellular space] → AMP [cytosol] + Decanoyl-CoA (n-C10:0CoA) [cytosol] + H+ [cytosol] + Diphosphate [cytosol]
   Genes: EHEL_100900-t26_1-p1 or EHEL_100920-t26_1-p1

56. Fatty-acid-CoA ligase (hexadecenoate transport via vectoral Co-A coupling)
   ATP [cytosol] + Coenzyme A [cytosol] + H+ [extracellular space] + Hexadecenoate (n-C16:1) [extracellular space] → AMP [cytosol] + H+ [cytosol] + Hexadecenoyl-CoA (n-C16:1CoA) [cytosol] + Diphosphate [cytosol]
   Genes: EHEL_100900-t26_1-p1 or EHEL_100920-t26_1-p1

57. Fatty-acid-CoA ligase (octadecanoate transport via vectoral Co-A coupling)
   ATP [cytosol] + Coenzyme A [cytosol] + H+ [extracellular space] + Octadecanoate (n-C18:0) [extracellular space] → AMP [cytosol] + H+ [cytosol] + Diphosphate [cytosol] + Stearoyl-CoA (n-C18:0CoA) [cytosol]
   Genes: EHEL_100900-t26_1-p1 or EHEL_100920-t26_1-p1

58. Coprogen transport via ABC system (periplasm)
   ATP [cytosol] + Coprogen [extracellular space] + H2O [cytosol] → ADP [cytosol] + Coprogen [cytosol] + H+ [cytosol] + Phosphate [cytosol]
   Genes: EHEL_111230-t26_1-p1

59. Urea transport via ABC system (periplasm)
   ATP [cytosol] + H2O [cytosol] + Urea [extracellular space] → ADP [cytosol] + H+ [cytosol] + Phosphate [cytosol] + Urea [cytosol]
   Genes: EHEL_070530-t26_1-p1

60. Chromate transport via ABC system (periplasm)
   ATP [cytosol] + Chromate [extracellular space] + H2O [cytosol] → ADP [cytosol] + Chromate [cytosol] + H+ [cytosol] + Phosphate [cytosol]
   Genes: EHEL_101550-t26_1-p1

61. Iron (III) transport via ABC system (GTP) (periplasm)
   Iron (Fe3+) [extracellular space] + GTP [cytosol] + H2O [cytosol] → Iron (Fe3+) [cytosol] + GDP [cytosol] + H+ [cytosol] + Phosphate [cytosol]
   Genes: EHEL_061130-t26_1-p1

62. Ferric-dicitrate transport via ABC system (periplasm)
   ATP [cytosol] + Fe(III)hydroxamate [extracellular space] + H2O [cytosol] → ADP [cytosol] + Fe(III)hydroxamate [cytosol] + H+ [cytosol] + Phosphate [cytosol]
   Genes: EHEL_111230-t26_1-p1

63. Phosphatidate transport via ABC system (n-C14:1, periplasm)
   ATP [cytosol] + H2O [cytosol] + 1,2-ditetradec-7-enoyl-sn-glycerol 3-phosphate [cytosol] → ADP [cytosol] + H+ [cytosol] + 1,2-ditetradec-7-enoyl-sn-glycerol 3-phosphate [extracellular space] + Phosphate [cytosol]
   Genes: EHEL_010070-t26_1-p1 or EHEL_011320-t26_1-p1 or EHEL_030120-t26_1-p1 or EHEL_101250-t26_1-p1 or EHEL_111080-t26_1-p1

64. Geobacter metallireucens modelified lipid A transport via ABC system (periplasm)
   ATP [cytosol] + H2O [cytosol] + Heptosyl-glucosyl-heptosyl-heptosyl-kdo2-lipidA [cytosol] → ADP [cytosol] + H+ [cytosol] + Heptosyl-glucosyl-heptosyl-heptosyl-kdo2-lipidA [extracellular space] + Phosphate [cytosol]
   Genes: EHEL_011320-t26_1-p1

65. Geobacter metallireucens modelified lipid A transport via ABC system (periplasm)
   ATP [cytosol] + H2O [cytosol] + Heptosyl-glucosyl-heptosyl-heptosyl-kdo2-lipidA (glucosediamine) [cytosol] → ADP [cytosol] + H+ [cytosol] + Heptosyl-glucosyl-heptosyl-heptosyl-kdo2-lipidA (glucosediamine) [extracellular space] + Phosphate [cytosol]
   Genes: EHEL_011320-t26_1-p1

66. Phosphatidate transport via ABC system (n-C14:0, periplasm)
   ATP [cytosol] + H2O [cytosol] + 1,2-ditetradecanoyl-sn-glycerol 3-phosphate [cytosol] → ADP [cytosol] + H+ [cytosol] + 1,2-ditetradecanoyl-sn-glycerol 3-phosphate [extracellular space] + Phosphate [cytosol]
   Genes: EHEL_010070-t26_1-p1 or EHEL_011320-t26_1-p1 or EHEL_030120-t26_1-p1 or EHEL_101250-t26_1-p1 or EHEL_111080-t26_1-p1

67. Butanesulfonate transport via ABC system (periplasm)
   ATP [cytosol] + Butanesulfonate [extracellular space] + H2O [cytosol] → ADP [cytosol] + Butanesulfonate [cytosol] + H+ [cytosol] + Phosphate [cytosol]
   Genes: EHEL_051300-t26_1-p1

68. Phosphatidate transport via ABC system (n-C16:0, periplasm)
   ATP [cytosol] + H2O [cytosol] + 1,2-dihexadecanoyl-sn-glycerol 3-phosphate [cytosol] → ADP [cytosol] + H+ [cytosol] + 1,2-dihexadecanoyl-sn-glycerol 3-phosphate [extracellular space] + Phosphate [cytosol]
   Genes: EHEL_010070-t26_1-p1 or EHEL_011320-t26_1-p1 or EHEL_030120-t26_1-p1 or EHEL_101250-t26_1-p1 or EHEL_111080-t26_1-p1

69. Phosphatidylethanolamine transport via ABC system (n-C14:0, periplasm)
   ATP [cytosol] + H2O [cytosol] + Phosphatidylethanolamine (ditetradecanoyl, n-C14:0) [cytosol] → ADP [cytosol] + H+ [cytosol] + Phosphatidylethanolamine (ditetradecanoyl, n-C14:0) [extracellular space] + Phosphate [cytosol]
   Genes: EHEL_010070-t26_1-p1 or EHEL_011320-t26_1-p1 or EHEL_030120-t26_1-p1 or EHEL_101250-t26_1-p1 or EHEL_111080-t26_1-p1

70. Tungstate transport via ABC system (periplasm)
   ATP [cytosol] + H2O [cytosol] + Tungstate [extracellular space] → ADP [cytosol] + H+ [cytosol] + Phosphate [cytosol] + Tungstate [cytosol]
   Genes: EHEL_070530-t26_1-p1 or EHEL_101550-t26_1-p1 or EHEL_111470-t26_1-p1

71. Phosphatidylethanolamine transport via ABC system (n-C16:0, periplasm)
   ATP [cytosol] + H2O [cytosol] + Phosphatidylethanolamine (dihexadecanoyl, n-C16:0) [cytosol] → ADP [cytosol] + H+ [cytosol] + Phosphatidylethanolamine (dihexadecanoyl, n-C16:0) [extracellular space] + Phosphate [cytosol]
   Genes: EHEL_010070-t26_1-p1 or EHEL_011320-t26_1-p1 or EHEL_030120-t26_1-p1 or EHEL_101250-t26_1-p1 or EHEL_111080-t26_1-p1

72. Phosphatidylethanolamine transport via ABC system (n-C16:1, periplasm)
   ATP [cytosol] + H2O [cytosol] + Phosphatidylethanolamine (dihexadec-9enoyl, n-C16:1) [cytosol] → ADP [cytosol] + H+ [cytosol] + Phosphatidylethanolamine (dihexadec-9enoyl, n-C16:1) [extracellular space] + Phosphate [cytosol]
   Genes: EHEL_010070-t26_1-p1 or EHEL_011320-t26_1-p1 or EHEL_030120-t26_1-p1 or EHEL_101250-t26_1-p1 or EHEL_111080-t26_1-p1

73. Phosphatidylglycerol transport via ABC system (n-C16:0, periplasm)
   ATP [cytosol] + H2O [cytosol] + Phosphatidylglycerol (dihexadecanoyl, n-C16:0) [cytosol] → ADP [cytosol] + H+ [cytosol] + Phosphatidylglycerol (dihexadecanoyl, n-C16:0) [extracellular space] + Phosphate [cytosol]
   Genes: EHEL_010070-t26_1-p1 or EHEL_011320-t26_1-p1 or EHEL_030120-t26_1-p1 or EHEL_101250-t26_1-p1 or EHEL_111080-t26_1-p1

74. Phosphatidylglycerol transport via ABC system (n-C12:0, periplasm)
   ATP [cytosol] + H2O [cytosol] + Phosphatidylglycerol (didodecanoyl, n-C12:0) [cytosol] → ADP [cytosol] + H+ [cytosol] + Phosphatidylglycerol (didodecanoyl, n-C12:0) [extracellular space] + Phosphate [cytosol]
   Genes: EHEL_010070-t26_1-p1 or EHEL_011320-t26_1-p1 or EHEL_030120-t26_1-p1 or EHEL_101250-t26_1-p1 or EHEL_111080-t26_1-p1

75. Phosphatidylglycerophosphate transport via ABC system (n-C12:0, periplasm)
   ATP [cytosol] + H2O [cytosol] + Phosphatidylglycerophosphate (didodecanoyl, n-C12:0) [cytosol] → ADP [cytosol] + H+ [cytosol] + Phosphatidylglycerophosphate (didodecanoyl, n-C12:0) [extracellular space] + Phosphate [cytosol]
   Genes: EHEL_010070-t26_1-p1 or EHEL_011320-t26_1-p1 or EHEL_030120-t26_1-p1 or EHEL_101250-t26_1-p1 or EHEL_111080-t26_1-p1

76. Phosphatidylglycerol transport via ABC system (n-C14:0, periplasm)
   ATP [cytosol] + H2O [cytosol] + Phosphatidylglycerol (ditetradecanoyl, n-C14:0) [cytosol] → ADP [cytosol] + H+ [cytosol] + Phosphatidylglycerol (ditetradecanoyl, n-C14:0) [extracellular space] + Phosphate [cytosol]
   Genes: EHEL_010070-t26_1-p1 or EHEL_011320-t26_1-p1 or EHEL_030120-t26_1-p1 or EHEL_101250-t26_1-p1 or EHEL_111080-t26_1-p1

77. Phosphatidylglycerophosphate transport via ABC system (n-C14:1, periplasm)
   ATP [cytosol] + H2O [cytosol] + Phosphatidylglycerophosphate (ditetradec-7-enoyl, n-C14:1) [cytosol] → ADP [cytosol] + H+ [cytosol] + Phosphatidylglycerophosphate (ditetradec-7-enoyl, n-C14:1) [extracellular space] + Phosphate [cytosol]
   Genes: EHEL_010070-t26_1-p1 or EHEL_011320-t26_1-p1 or EHEL_030120-t26_1-p1 or EHEL_101250-t26_1-p1 or EHEL_111080-t26_1-p1

78. Phosphatidylglycerol transport via ABC system (n-C18:1, periplasm)
   ATP [cytosol] + H2O [cytosol] + Phosphatidylglycerol (dioctadec-11-enoyl, n-C18:1) [cytosol] → ADP [cytosol] + H+ [cytosol] + Phosphatidylglycerol (dioctadec-11-enoyl, n-C18:1) [extracellular space] + Phosphate [cytosol]
   Genes: EHEL_010070-t26_1-p1 or EHEL_011320-t26_1-p1 or EHEL_030120-t26_1-p1 or EHEL_101250-t26_1-p1 or EHEL_111080-t26_1-p1

79. Phosphatidylglycerophosphate transport via ABC system (n-C16:1, periplasm)
   ATP [cytosol] + H2O [cytosol] + Phosphatidylglycerophosphate (dihexadec-9-enoyl, n-C16:1) [cytosol] → ADP [cytosol] + H+ [cytosol] + Phosphatidylglycerophosphate (dihexadec-9-enoyl, n-C16:1) [extracellular space] + Phosphate [cytosol]
   Genes: EHEL_010070-t26_1-p1 or EHEL_011320-t26_1-p1 or EHEL_030120-t26_1-p1 or EHEL_101250-t26_1-p1 or EHEL_111080-t26_1-p1

80. Phosphatidylglycerophosphate transport via ABC system (n-C18:0, periplasm)
   ATP [cytosol] + H2O [cytosol] + Phosphatidylglycerophosphate (dioctadecanoyl, n-C18:0) [cytosol] → ADP [cytosol] + H+ [cytosol] + Phosphatidylglycerophosphate (dioctadecanoyl, n-C18:0) [extracellular space] + Phosphate [cytosol]
   Genes: EHEL_010070-t26_1-p1 or EHEL_011320-t26_1-p1 or EHEL_030120-t26_1-p1 or EHEL_101250-t26_1-p1 or EHEL_111080-t26_1-p1

81. Core oligosaccharide lipid A diphosphate transport via ABC system (periplasm to extracellular)
   ATP [cytosol] + Core oligosaccharide lipid A diphosphate [extracellular space] + H2O [cytosol] → ADP [cytosol] + Core oligosaccharide lipid A diphosphate [cytosol] + H+ [cytosol] + Phosphate [cytosol]
   Genes: EHEL_080020-t26_1-p1 or EHEL_101550-t26_1-p1

82. Phosphoethanolamine lipid A transport via ABC system (periplasm to extracellular)
   ATP [cytosol] + Phosphoethanolamine KDO(2)-lipid (A) [extracellular space] + H2O [cytosol] → ADP [cytosol] + Phosphoethanolamine KDO(2)-lipid (A) [cytosol] + H+ [cytosol] + Phosphate [cytosol]
   Genes: EHEL_080020-t26_1-p1 or EHEL_101550-t26_1-p1

83. Phosphatidate transport via ABC system (n-C12:0, periplasm)
   ATP [cytosol] + H2O [cytosol] + 1,2-didodecanoyl-sn-glycerol 3-phosphate [cytosol] → ADP [cytosol] + H+ [cytosol] + 1,2-didodecanoyl-sn-glycerol 3-phosphate [extracellular space] + Phosphate [cytosol]
   Genes: EHEL_010070-t26_1-p1 or EHEL_011320-t26_1-p1 or EHEL_030120-t26_1-p1 or EHEL_101250-t26_1-p1 or EHEL_111080-t26_1-p1

84. Phosphatidate transport via ABC system (n-C18:0, periplasm)
   ATP [cytosol] + H2O [cytosol] + 1,2-dioctadecanoyl-sn-glycerol 3-phosphate [cytosol] → ADP [cytosol] + H+ [cytosol] + 1,2-dioctadecanoyl-sn-glycerol 3-phosphate [extracellular space] + Phosphate [cytosol]
   Genes: EHEL_010070-t26_1-p1 or EHEL_011320-t26_1-p1 or EHEL_030120-t26_1-p1 or EHEL_101250-t26_1-p1 or EHEL_111080-t26_1-p1

85. Phosphatidate transport via ABC system (n-C18:1, periplasm)
   ATP [cytosol] + H2O [cytosol] + 1,2-dioctadec-11-enoyl-sn-glycerol 3-phosphate [cytosol] → ADP [cytosol] + H+ [cytosol] + 1,2-dioctadec-11-enoyl-sn-glycerol 3-phosphate [extracellular space] + Phosphate [cytosol]
   Genes: EHEL_010070-t26_1-p1 or EHEL_011320-t26_1-p1 or EHEL_030120-t26_1-p1 or EHEL_101250-t26_1-p1 or EHEL_111080-t26_1-p1

86. Sulfite transport via ABC system (periplasm)
   ATP [cytosol] + H2O [cytosol] + Sulfite [extracellular space] → ADP [cytosol] + H+ [cytosol] + Phosphate [cytosol] + Sulfite [cytosol]
   Genes: EHEL_101550-t26_1-p1

87. Fatty-acid-CoA ligase (tetradecanoate transport via vectoral Co-A coupling)
   ATP [cytosol] + Coenzyme A [cytosol] + H+ [extracellular space] + Tetradecanoate (n-C14:0) [extracellular space] → AMP [cytosol] + H+ [cytosol] + Diphosphate [cytosol] + Tetradecanoyl-CoA (n-C14:0CoA) [cytosol]
   Genes: EHEL_100900-t26_1-p1 or EHEL_100920-t26_1-p1

88. Fatty-acid-CoA ligase (tetradecenoate transport via vectoral Co-A coupling)
   ATP [cytosol] + Coenzyme A [cytosol] + H+ [extracellular space] + Tetradecenoate (n-C14:1) [extracellular space] → AMP [cytosol] + H+ [cytosol] + Diphosphate [cytosol] + Tetradecenoyl-CoA (n-C14:1CoA) [cytosol]
   Genes: EHEL_100900-t26_1-p1 or EHEL_100920-t26_1-p1

89. Fatty-acid-CoA ligase (hexadecanoate transport via vectoral Co-A coupling)
   ATP [cytosol] + Coenzyme A [cytosol] + H+ [extracellular space] + Hexadecanoate (n-C16:0) [extracellular space] → AMP [cytosol] + H+ [cytosol] + Palmitoyl-CoA (n-C16:0CoA) [cytosol] + Diphosphate [cytosol]
   Genes: EHEL_100900-t26_1-p1 or EHEL_100920-t26_1-p1

90. Fatty-acid-CoA ligase (octadecenoate transport via vectoral Co-A coupling)
   ATP [cytosol] + Coenzyme A [cytosol] + H+ [extracellular space] + Octadecenoate (n-C18:1) [extracellular space] → AMP [cytosol] + H+ [cytosol] + Octadecenoyl-CoA (n-C18:1CoA) [cytosol] + Diphosphate [cytosol]
   Genes: EHEL_100900-t26_1-p1 or EHEL_100920-t26_1-p1

91. Fatty-acid-CoA ligase (hexanoate transport via vectoral Co-A coupling)
   ATP [cytosol] + Coenzyme A [cytosol] + H+ [extracellular space] + Hexanoate (n-C6:0) [extracellular space] → AMP [cytosol] + H+ [cytosol] + Hexanoyl-CoA (n-C6:0CoA) [cytosol] + Diphosphate [cytosol]
   Genes: EHEL_100900-t26_1-p1 or EHEL_100920-t26_1-p1

92. Phosphatidylethanolamine transport via ABC system (n-C12:0, periplasm)
   ATP [cytosol] + H2O [cytosol] + Phosphatidylethanolamine (didodecanoyl, n-C12:0) [cytosol] → ADP [cytosol] + H+ [cytosol] + Phosphatidylethanolamine (didodecanoyl, n-C12:0) [extracellular space] + Phosphate [cytosol]
   Genes: EHEL_010070-t26_1-p1 or EHEL_011320-t26_1-p1 or EHEL_030120-t26_1-p1 or EHEL_101250-t26_1-p1 or EHEL_111080-t26_1-p1

93. Phosphatidylethanolamine transport via ABC system (n-C18:0, periplasm)
   ATP [cytosol] + H2O [cytosol] + Phosphatidylethanolamine (dioctadecanoyl, n-C18:0) [cytosol] → ADP [cytosol] + H+ [cytosol] + Phosphatidylethanolamine (dioctadecanoyl, n-C18:0) [extracellular space] + Phosphate [cytosol]
   Genes: EHEL_010070-t26_1-p1 or EHEL_011320-t26_1-p1 or EHEL_030120-t26_1-p1 or EHEL_101250-t26_1-p1 or EHEL_111080-t26_1-p1

94. Phosphatidylethanolamine transport via ABC system (n-C18:1, periplasm)
   ATP [cytosol] + H2O [cytosol] + Phosphatidylethanolamine (dioctadec-11-enoyl, n-C18:1) [cytosol] → ADP [cytosol] + H+ [cytosol] + Phosphatidylethanolamine (dioctadec-11-enoyl, n-C18:1) [extracellular space] + Phosphate [cytosol]
   Genes: EHEL_010070-t26_1-p1 or EHEL_011320-t26_1-p1 or EHEL_030120-t26_1-p1 or EHEL_101250-t26_1-p1 or EHEL_111080-t26_1-p1

95. Protein_t
   protein [cytosol] → protein [extracellular]

96. dgl_prod5
   1,2-Diacyl-sn-glycerol (dihexadecanoyl, n-C16:0) → diacyl - phosphatidylglycerol (total)  (cytosol)

97. Acetoin transport via ABC system
   R Acetoin [extracellular space] + ATP [cytosol] + H2O [cytosol] → R Acetoin [cytosol] + ADP [cytosol] + H+ [cytosol] + Phosphate [cytosol]
   Genes: EHEL_101550-t26_1-p1

98. Acetoin efflux  via ABC system
   R Acetoin [cytosol] + ATP [cytosol] + H2O [cytosol] → R Acetoin [extracellular space] + ADP [cytosol] + H+ [cytosol] + Phosphate [cytosol]
   Genes: EHEL_101550-t26_1-p1

99. D-ribose transport via ABC system, EC 3.6.3.17
   ATP [cytosol] + H2O [cytosol] + D-Ribose [extracellular space] → ADP [cytosol] + H+ [cytosol] + Phosphate [cytosol] + D-Ribose [cytosol]

100. D ribose transport out via ABC system
   ATP [cytosol] + H2O [cytosol] + D-Ribose [cytosol] → ADP [cytosol] + H+ [cytosol] + Phosphate [cytosol] + D-Ribose [extracellular space]

101. Lipid A transport via ABC system (periplasm to extracellular)
   ATP [cytosol] + H2O [cytosol] + KDO(2)-lipid (A) [extracellular space] → ADP [cytosol] + H+ [cytosol] + KDO(2)-lipid (A) [cytosol] + Phosphate [cytosol]
   Genes: EHEL_080020-t26_1-p1 or EHEL_101550-t26_1-p1

102. Lipid A transport via ABC system (periplasm)
   ATP [cytosol] + H2O [cytosol] + KDO(2)-lipid (A) [cytosol] → ADP [cytosol] + H+ [cytosol] + KDO(2)-lipid (A) [extracellular space] + Phosphate [cytosol]
   Genes: EHEL_010070-t26_1-p1 or EHEL_011320-t26_1-p1 or EHEL_030120-t26_1-p1 or EHEL_101250-t26_1-p1 or EHEL_111080-t26_1-p1

103. Lipid (cold) A transport via ABC system (periplasm)
   ATP [cytosol] + H2O [cytosol] + Cold adapted KDO(2)-lipid (A) [cytosol] → ADP [cytosol] + H+ [cytosol] + Cold adapted KDO(2)-lipid (A) [extracellular space] + Phosphate [cytosol]
   Genes: EHEL_010070-t26_1-p1 or EHEL_011320-t26_1-p1 or EHEL_030120-t26_1-p1 or EHEL_101250-t26_1-p1 or EHEL_111080-t26_1-p1

104. Cold lipid A transport via ABC system (periplasm to extracellular)
   ATP [cytosol] + H2O [cytosol] + Cold adapted KDO(2)-lipid (A) [extracellular space] → ADP [cytosol] + H+ [cytosol] + Cold adapted KDO(2)-lipid (A) [cytosol] + Phosphate [cytosol]
   Genes: EHEL_080020-t26_1-p1 or EHEL_101550-t26_1-p1

105. Core oligosaccharide lipid A transport via ABC system (periplasm)
   ATP [cytosol] + Core oligosaccharide lipid A [cytosol] + H2O [cytosol] → ADP [cytosol] + Core oligosaccharide lipid A [extracellular space] + H+ [cytosol] + Phosphate [cytosol]
   Genes: EHEL_010070-t26_1-p1 or EHEL_011320-t26_1-p1 or EHEL_030120-t26_1-p1 or EHEL_101250-t26_1-p1 or EHEL_111080-t26_1-p1

106. Core oligosaccharide lipid A transport via ABC system (periplasm to extracellular)
   ATP [cytosol] + Core oligosaccharide lipid A [extracellular space] + H2O [cytosol] → ADP [cytosol] + Core oligosaccharide lipid A [cytosol] + H+ [cytosol] + Phosphate [cytosol]
   Genes: EHEL_080020-t26_1-p1 or EHEL_101550-t26_1-p1

107. KDO(2)-lipid IV A transport via ABC system (periplasm)
   ATP [cytosol] + H2O [cytosol] + KDO(2)-lipid IV(A) [cytosol] → ADP [cytosol] + H+ [cytosol] + KDO(2)-lipid IV(A) [extracellular space] + Phosphate [cytosol]
   Genes: EHEL_010070-t26_1-p1 or EHEL_011320-t26_1-p1 or EHEL_030120-t26_1-p1 or EHEL_101250-t26_1-p1 or EHEL_111080-t26_1-p1

108. KDO(2)-lipid IV A transport via ABC system (periplasm to extracellular)
   ATP [cytosol] + H2O [cytosol] + KDO(2)-lipid IV(A) [extracellular space] → ADP [cytosol] + H+ [cytosol] + KDO(2)-lipid IV(A) [cytosol] + Phosphate [cytosol]
   Genes: EHEL_080020-t26_1-p1 or EHEL_101550-t26_1-p1

Genes: EHEL_111470-t26_1-p1, EHEL_101550-t26_1-p1, EHEL_040150-t26_1-p1, EHEL_030300-t26_1-p1, EHEL_080020-t26_1-p1, EHEL_111230-t26_1-p1, EHEL_091220-t26_1-p1, EHEL_020260-t26_1-p1, EHEL_051300-t26_1-p1, EHEL_081270-t26_1-p1, EHEL_101050-t26_1-p1, EHEL_010070-t26_1-p1, EHEL_011320-t26_1-p1, EHEL_030120-t26_1-p1, EHEL_101250-t26_1-p1, EHEL_111080-t26_1-p1, EHEL_100900-t26_1-p1, EHEL_100920-t26_1-p1, EHEL_070530-t26_1-p1, EHEL_061130-t26_1-p1

Subsystem: Transport